One subsystem of Model Exported from COBRA Toolbox (emilpaulitz/PCM), a genome-scale metabolic model of Arabidopsis thaliana: 8 reactions and 5 genes.

1. 4-hydroxyphenylpyruvate:oxygen oxidoreductase (hydroxylating,decarboxylating); 1.13.11.27
   O2, oxygen + 3-(4-Hydroxyphenyl)pyruvate => CO2, carbon dioxide + Homogentisate  (chloroplast)
   Genes: PDS1 [AT1G06570]

2. phytyl-diphosphate:homogentisate phytyltransferase (decarboxylating), EC 2.5.1.115
   [PR010401] Phytyl_diphosphate + Homogentisate => CO2, carbon dioxide + Diphosphate, Pyrophosphate + 2-Methyl-6-phytylquinol  (chloroplast)
   Genes: HPT1 [At2g18950]
   Note: Imported from aragem model, gpr from Uniprot

3. S-adenosyl-L-methionine:2-methyl-6-phytyl-1,4-benzoquinol C3-methyltransferase, EC 2.1.1.295
   S-Adenosylmethionine + 2-Methyl-6-phytylquinol <=> Adenosylhomocysteine + H+, proton + 2,3-Dimethyl-5-phytylquinol  (chloroplast)
   Genes: APG1 [At3g63410]

4. rxn07339
   S-Adenosylmethionine + beta-Tocopherol <=> Adenosylhomocysteine + H+, proton + alpha-Tocopherol  (chloroplast)
   Genes: unknown gene
   Note: Enzyme not yet characterized but beta-tocopherol can be produced and alpha-tocopherol is the most active vitamin E

5. gamma-tocopherol lyase (decyclizing), EC 5.5.1.24
   2,3-Dimethyl-5-phytylquinol <=> gamma-Tocopherol  (chloroplast)
   Genes: VTE1 [At4g32770]

6. S-adenosyl-L-methionine:gamma-tocopherol 5-O-methyltransferase, EC 2.1.1.95
   S-Adenosylmethionine + gamma-Tocopherol => Adenosylhomocysteine + H+, proton + alpha-Tocopherol  (chloroplast)
   Genes: G-TMT [At1g64970]
   Note: Imported from aragem model, gpr from Uniprot

7. delta-tocopherol lyase (decyclizing), EC 5.5.1.24
   2-Methyl-6-phytylquinol <=> delta-Tocopherol  (chloroplast)
   Genes: VTE1 [At4g32770]

8. S-adenosyl-L-methionine:delta-tocopherol 5-O-methyltransferase, EC 2.1.1.95
   S-Adenosylmethionine + delta-Tocopherol => Adenosylhomocysteine + H+, proton + beta-Tocopherol  (chloroplast)
   Genes: G-TMT [At1g64970]
   Note: Imported from aragem model, gpr from Uniprot

Subsystem: MetaCyc:vitamin E biosynthesis (tocopherols)